# Cardiolipin Biosynthesis CL(i-12:0/a-15:0/a-13:0/a-13:0)[rac] (SMP0415116)

Organism: Mus musculus
Category: Metabolite Pathway / Metabolic

## Description
Cardiolipin (CL) is an important component of the inner mitochondrial membrane where it constitutes about 20% of the total lipid composition. It is essential for the optimal function of numerous enzymes that are involved in mitochondrial energy metabolism (Wikipedia). Cardiolipin biosynthesis occurs mainly in the mitochondria, but there also exists an alternative synthesis route for CDP-diacylglycerol that takes place in the endoplasmic reticulum. This second route may supplement this pathway. All membrane-localized enzymes are coloured dark green in the image. First, dihydroxyacetone phosphate (or glycerone phosphate) from glycolysis is used by the cytosolic enzyme glycerol-3-phosphate dehydrogenase [NAD(+)] to synthesize sn-glycerol 3-phosphate. Second, the mitochondrial outer membrane enzyme glycerol-3-phosphate acyltransferase esterifies an acyl-group to the sn-1 position of sn-glycerol 3-phosphate to form 1-acyl-sn-glycerol 3-phosphate (lysophosphatidic acid or LPA). Third, the enzyme 1-acyl-sn-glycerol-3-phosphate acyltransferase converts LPA into phosphatidic acid (PA or 1,2-diacyl-sn-glycerol 3-phosphate) by esterifying an acyl-group to the sn-2 position of the glycerol backbone. PA is then transferred to the inner mitochondrial membrane to continue cardiolipin synthesis. Fourth, magnesium-dependent phosphatidate cytidylyltransferase catalyzes the conversion of PA into CDP-diacylglycerol. Fifth, CDP-diacylglycerol--glycerol-3-phosphate 3-phosphatidyltransferase synthesizes phosphatidylglycerophosphate (PGP). Sixth, phosphatidylglycerophosphatase and protein-tyrosine phosphatase dephosphorylates PGP to form phosphatidylglycerol (PG). Last, cardiolipin synthase catalyzes the synthesis of cardiolipin by transferring a phosphatidyl group from a second CDP-diacylglycerol to PG. It requires a divalent metal cation cofactor.

## Proteins
Glycerol-3-phosphate dehydrogenase [NAD(+)], cytoplasmic (Gpd1, P13707); Glycerol-3-phosphate dehydrogenase [NAD(+)], cytoplasmic (Gpd1, Q5DTS5); 1-Acyl-sn-glycerol-3-phosphate acyltransferase epsilon (Agpat5, Q9D1E8); 1-acyl-sn-glycerol-3-phosphate acyltransferase epsilon (Agpat5, Q8CGN6); Phosphatidate cytidylyltransferase 2 (Cds2, Q99L43); Phosphatidate cytidylyltransferase 2 (Cds2, Q6NSU1); CDP-diacylglycerol--glycerol-3-phosphate 3-phosphatidyltransferase, mitochondrial (Pgs1, Q8BHF7); CDP-diacylglycerol--glycerol-3-phosphate 3-phosphatidyltransferase, mitochondrial (Pgs1, Q8R4R7); Phosphatidylglycerophosphatase and protein-tyrosine phosphatase 1 (Ptpmt1, Q66GT5); Phosphatidylglycerophosphatase and protein-tyrosine phosphatase 1 (Ptpmt1, Q9D622); Glycerol-3-phosphate acyltransferase; Cardiolipin synthase

## Genes in the diagram
Gpam, Crls1

## Metabolites
Anteisopentadecanoyl-CoA; CDP-DG(a-13:0/a-13:0); CDP-DG(i-12:0/a-15:0); Coenzyme A; Cytidine monophosphate; Cytidine triphosphate; Dihydroxyacetone phosphate; Glycerol 3-phosphate; Hydrogen Ion; Isododecanoyl-CoA; LysoPA(i-12:0/0:0); NAD; NADH; PA(i-12:0/a-15:0); PG(16:0/16:0); PGP(i-12:0/a-15:0); Phosphate; Pyrophosphate; Water

## Reactions among these elements
1. Dihydroxyacetone phosphate + NADH => Glycerol 3-phosphate + NAD; enzyme: Glycerol-3-phosphate dehydrogenase [NAD(+)], cytoplasmic (Gpd1)
2. Isododecanoyl-CoA + Glycerol 3-phosphate => Coenzyme A + LysoPA(i-12:0/0:0); enzyme: Glycerol-3-phosphate acyltransferase
3. LysoPA(i-12:0/0:0) + Anteisopentadecanoyl-CoA => PA(i-12:0/a-15:0) + Coenzyme A; enzyme: 1-Acyl-sn-glycerol-3-phosphate acyltransferase epsilon
4. Cytidine triphosphate + PA(i-12:0/a-15:0) => Pyrophosphate + CDP-DG(i-12:0/a-15:0); enzyme: Phosphatidate cytidylyltransferase 2
5. CDP-DG(i-12:0/a-15:0) + Glycerol 3-phosphate => PGP(i-12:0/a-15:0) + Cytidine monophosphate; enzyme: CDP-diacylglycerol--glycerol-3-phosphate 3-phosphatidyltransferase, mitochondrial

## References
PMID 3027100, PMID 3755721, PMID 3015943, PMID 1721057, PMID 16682971, PMID 16141072